Integrated stress response (ISR) signaling pathway - Staphylococcus aureus subsp. aureus ST398 (MRSA)
KEGG pathway sug04156
Organism: Staphylococcus aureus subsp. aureus ST398 (MRSA) (Prokaryotes > Bacteria > Bacilli > Staphylococcus)
The steps and any description are KEGG's general ones. This genome's genes are matched to them by orthology.
Class: Cellular Processes > Cell growth and death

## Genes
- SAPIG1895: tRNA-Met [K14230]
- SAPIG1937: tRNA-Met [K14230]
- SAPIG1941: tRNA-Met [K14230]
- SAPIG1942: tRNA-Met [K14230]
- dnaK (SAPIG1646): chaperone protein DnaK [K04043]
- groL (SAPIG2066): chaperonin GroL [K04077; EC 5.6.1.7]
